SRR9220722.asm1 (Gibbons-Lab/2021_microbiome_course_data): Membrane bioenergetics
Organism: an organism or community that the file does not name
5 reactions and 15 genes.
The model file names no subsystems; reactions are grouped by the subsystem or pathway that their identifiers have in BiGG, VMH, KEGG or MetaCyc, so a group may be only a fragment of its pathway.

- 2 H+ [cytosol] + Menaquinol 7 [cytosol] + 0.5 O2 [cytosol] -> H2O [cytosol] + 2 H+ [extracellular space] + Menaquinone 7 [cytosol]. Menaquinol oxidase  71 protons, encoded by (k141_105_62 and k141_105_63) or (k141_177_90 and k141_57_66) or (k141_177_90 and k141_229_90 and k141_229_91 and k141_57_66).
- 4 H+ [cytosol] + Menaquinol 7 [cytosol] + 0.5 O2 [cytosol] -> H2O [cytosol] + 4 H+ [extracellular space] + Menaquinone 7 [cytosol]. Menauinol oxidase  72 protons, encoded by k141_105_61 and k141_105_62 and k141_105_63.
- FMN C17H19N4O9P + H+ + Nicotinamide adenine dinucleotide phosphate - reduced -> Flavin mononucleotide reduced C17H21N4O9P + Nicotinamide adenine dinucleotide phosphate in the cytosol. FMN reductase  NADPH dependent, encoded by k141_229_52.
- Farnesyl diphosphate + H2O + Protoheme -> Heme O C49H56FeN4O5 + Diphosphate in the cytosol. Heme O synthase (EC 2.5.1.-), encoded by k141_105_65.
- 2 H+ [cytosol] + Menaquinol 7 [cytosol] + Nitrate [cytosol] -> H2O [cytosol] + 2 H+ [extracellular space] + Menaquinone 7 [cytosol] + Nitrite [cytosol]. Nitrate reductase, encoded by k141_59_186 or (k141_150_57 and k141_59_186) or (k141_36_29 and k141_36_30 and k141_67_7) or (k141_36_29 and k141_36_30 and k141_67_8).